Cardiolipin Biosynthesis CL(16:1(11Z)/18:0/16:1(9Z)/18:0) (PW012731)

Organism: Saccharomyces cerevisiae S288C
Source: YMDB

Proteins
Probable 1-acyl-sn-glycerol-3-phosphate acyltransferase (SLC1, YDL052C, P33333); Glycerol-3-phosphate O-acyltransferase 1 (GPT1, YBL011W, P32784); Glycerol-3-phosphate O-acyltransferase 2 (GPT2, YKR067W, P36148); Lysophospholipid acyltransferase (ALE1, YOR175C, Q08548); CDP-diacylglycerol--glycerol-3-phosphate 3-phosphatidyltransferase (PGS1, YCL004W, P25578); Phosphatidate cytidylyltransferase (CDS1, YBR029C, P38221); Cardiolipin synthase (CRD1, YDL142C, Q07560); Lipase 5 (TGL5, YOR081C, Q12043); Lipase 4 (TGL4, YKR089C, P36165); Phosphatidylglycerophosphatase GEP4, mitochondrial (GEP4, YHR100C, P38812); Taz1p (N1NWI7); Cld1p (N1P9W4); Mitochondrial distribution and morphology protein 35 (MDM35, YKL053C-A, O60200); Mitochondrial distribution and morphology protein 10 (MDM10, YAL010C, P18409); Maintenance of mitochondrial morphology protein 1 (MMM1, YLL006W, P41800); Mitochondrial distribution and morphology protein 34 (MDM34, YGL219C, P53083); Phosphatidate cytidylyltransferase, mitochondrial (TAM41, YGR046W, P53230); Protein UPS1, mitochondrial (UPS1, YLR193C, Q05776); Lysophosphatidic acid:oleoyl-CoA acyltransferase 1 (LOA1, YPR139C, Q06508); Mitochondrial distribution and morphology protein 12 (MDM12, YOL009C, Q92328)

Metabolites
Coenzyme A; Glycerol 3-phosphate; Pyrophosphate; LPA(16:0/0:0); Cytidine triphosphate; Palmityl-CoA; Dihydroxyacetone phosphate; Cytidine monophosphate; NADPH; NADP; hexadec-2-enoyl-CoA; palmitoyl-CoA; hydron; water; phosphate; PA(16:0/16:1(9Z)); CL(16:1(11Z)/18:0/16:1(9Z)/18:0); 1-MLCL(0:0/16:0/16:0/16:0); 2-MLCL(16:0/16:0/16:0/0:0); CDP-DG(16:1(11Z)/18:0); CDP-DG(16:1(9Z)/18:0); PA(16:1(11Z)/18:0); PGP(16:1(11Z)/18:0); PG(16:1(11Z)/18:0); Glycerone phosphate

Reactions of these enzymes among the pathway's metabolites
1. PA(16:1(11Z)/18:0) + Hydrogen Ion + Cytidine triphosphate => Pyrophosphate + CDP-DG(16:1(11Z)/18:0); enzyme: Phosphatidate cytidylyltransferase (CDS1), Phosphatidate cytidylyltransferase, mitochondrial (TAM41)
2. CDP-DG(16:1(11Z)/18:0) + Glycerol 3-phosphate => PGP(16:1(11Z)/18:0) + Hydrogen Ion + Cytidine monophosphate; enzyme: CDP-diacylglycerol--glycerol-3-phosphate 3-phosphatidyltransferase (PGS1)
3. PGP(16:1(11Z)/18:0) + Water => Phosphate + PG(16:1(11Z)/18:0); enzyme: Phosphatidylglycerophosphatase GEP4, mitochondrial (GEP4)
4. PG(16:1(11Z)/18:0) + CDP-DG(16:1(9Z)/18:0) => Cytidine monophosphate + Hydrogen Ion + CL(16:1(11Z)/18:0/16:1(9Z)/18:0); enzyme: Cardiolipin synthase (CRD1)
5. CL(16:1(11Z)/18:0/16:1(9Z)/18:0) => 1-MLCL(0:0/16:0/16:0/16:0); enzyme: Cld1p (N1P9W4)
6. 2-MLCL(16:0/16:0/16:0/0:0) => CL(16:1(11Z)/18:0/16:1(9Z)/18:0); enzyme: Taz1p (N1NWI7)